# Porphyrin metabolism - Rhizobium sp. 11515TR
KEGG pathway rhr00860
Organism: Rhizobium sp. 11515TR (Prokaryotes > Bacteria > Alphaproteobacteria > Rhizobium)
Genes are placed on KEGG's reference pathway by orthology. The organism may not use every step.
Class: Metabolism > Metabolism of cofactors and vitamins

Porphyrins are a group of chemical compounds with the backbone ring structure consisting of four linked pyrrole units. Metal complexes of porphyrins, as well as those of corrinoids with the one-carbon shorter ring structure, play important biological roles. They include iron-containing heme, magnesium-containing chlorophyll, nickel-containing coenzyme F430 and cobalt-containing cobamide (such as vitamin B12 coenzyme) as shown in this map.

Cobalamin biosynthesis, aerobic, uroporphyrinogen III => precorrin 2 => cobyrinate a,c-diamide (module M00925, complete in this genome)
(1) Uroporphyrinogen III => Precorrin 2. 2 S-Adenosyl-L-methionine + Uroporphyrinogen III <=> 2 S-Adenosyl-L-homocysteine + Precorrin 2 (R03194, EC 2.1.1.107). Catalysed by uroporphyrin-III C-methyltransferase / precorrin-2 dehydrogenase / sirohydrochlorin ferrochelatase: cobA (CKA34_12165); uroporphyrin-III C-methyltransferase: cobA (CKA34_13985).
(2) Precorrin 2 => Precorrin 3A. S-Adenosyl-L-methionine + Precorrin 2 <=> S-Adenosyl-L-homocysteine + Precorrin 3A + H+ (R03948, EC 2.1.1.130). Catalysed by precorrin-2/cobalt-factor-2 C20-methyltransferase: CKA34_23625.
(3) Precorrin 3A => Precorrin 3B. Precorrin 3A + Oxygen + NADH + H+ <=> Precorrin 3B + NAD+ + H2O (R05217, EC 1.14.13.83). Catalysed by precorrin-3B synthase: cobG (CKA34_23615).
(4) Precorrin 3B => Precorrin 4. S-Adenosyl-L-methionine + Precorrin 3B <=> S-Adenosyl-L-homocysteine + Precorrin 4 (R05180, EC 2.1.1.131). Catalysed by precorrin-3B C17-methyltransferase / cobalt-factor III methyltransferase: CKA34_23630.
(5) Precorrin 4 => Precorrin 5. S-Adenosyl-L-methionine + Precorrin 4 <=> S-Adenosyl-L-homocysteine + Precorrin 5 (R05181, EC 2.1.1.133). Catalysed by precorrin-4/cobalt-precorrin-4 C11-methyltransferase: cobM (CKA34_23645).
(6) Precorrin 5 => Precorrin 6X. Precorrin 6X + Acetate + S-Adenosyl-L-homocysteine <=> Precorrin 5 + S-Adenosyl-L-methionine + H2O (R05219, EC 2.1.1.152). Catalysed by precorrin-6A synthase: CKA34_23610.
(7) Precorrin 6X => Precorrin 6Y. Precorrin 6Y + NADP+ <=> Precorrin 6X + NADPH + H+ (R05150, EC 1.3.1.54). Catalysed by precorrin-6A/cobalt-precorrin-6A reductase: CKA34_23635.
(8) Precorrin 6Y => Precorrin 8X. 2 S-Adenosyl-L-methionine + Precorrin 6Y <=> 2 S-Adenosyl-L-homocysteine + Precorrin 8X + CO2 (R05149, EC 2.1.1.132). Catalysed by precorrin-6B C5,15-methyltransferase / cobalt-precorrin-6B C5,C15-methyltransferase: CKA34_23640.
(9) Precorrin 8X <=> Hydrogenobyrinate (R05177, EC 5.4.99.61). Catalysed by precorrin-8X/cobalt-precorrin-8 methylmutase: cobH (CKA34_23620).
(10) Hydrogenobyrinate => Hydrogenobyrinate a,c diamide. Hydrogenobyrinate + 2 L-Glutamine + 2 ATP + 2 H2O <=> Hydrogenobyrinate a,c diamide + 2 Orthophosphate + 2 L-Glutamate + 2 ADP (R05224, EC 6.3.5.9). Catalysed by cobyrinic acid a,c-diamide synthase: CKA34_13980.
(11) Hydrogenobyrinate a,c diamide => Cob(II)yrinate a,c diamide. Hydrogenobyrinate a,c diamide + Cobalt ion + ATP + H2O <=> Cob(II)yrinate a,c diamide + Orthophosphate + ADP + H+ (R05227, EC 6.6.1.2). Catalysed by cobaltochelatase CobN: CKA34_14025; cobaltochelatase CobS: cobS (CKA34_19390); cobaltochelatase CobT: cobT (CKA34_19385).

Cobalamin biosynthesis, anaerobic, uroporphyrinogen III => sirohydrochlorin => cobyrinate a,c-diamide (module M00924, partly present)
(1) Uroporphyrinogen III => Precorrin 2. Reaction R03194 (cobA), as in step 1 of module M00925.
(2) Precorrin 2 => Sirohydrochlorin. Precorrin 2 + NAD+ <=> Sirohydrochlorin + NADH + H+ (R03947, EC 1.3.1.76). Catalysed by uroporphyrin-III C-methyltransferase / precorrin-2 dehydrogenase / sirohydrochlorin ferrochelatase: cobA.
(3) Sirohydrochlorin => Cobalt-sirohydrochlorin. Reaction R05807. No gene is listed for this step.
(4) Cobalt-sirohydrochlorin => Cobalt-factor III. Cobalt-sirohydrochlorin + S-Adenosyl-L-methionine <=> Cobalt-factor III + S-Adenosyl-L-homocysteine (R05808, EC 2.1.1.151). Catalysed by precorrin-2/cobalt-factor-2 C20-methyltransferase: CKA34_23625.
(5) Cobalt-factor III => Cobalt-precorrin 4. S-Adenosyl-L-methionine + Cobalt-factor III + Reduced acceptor <=> S-Adenosyl-L-homocysteine + Cobalt-precorrin 4 + Acceptor (R11580, EC 2.1.1.272). Catalysed by precorrin-3B C17-methyltransferase / cobalt-factor III methyltransferase: CKA34_23630.
(6) Cobalt-precorrin 4 => Cobalt-precorrin 5A. Cobalt-precorrin 4 + S-Adenosyl-L-methionine <=> Cobalt-precorrin 5A + S-Adenosyl-L-homocysteine (R05810, EC 2.1.1.271). Catalysed by precorrin-4/cobalt-precorrin-4 C11-methyltransferase: cobM.
(7) Cobalt-precorrin 5A => Cobalt-precorrin 5B. Cobalt-precorrin 5A + H2O <=> Cobalt-precorrin 5B + Acetaldehyde (R07772, EC 3.7.1.12). Catalysed by cobalt-precorrin 5A hydrolase: CKA34_13995.
(8) Cobalt-precorrin 5B => Cobalt-precorrin 6. Reaction R07773. No gene is listed for this step.
(9) Cobalt-precorrin 6 => Cobalt-dihydro-precorrin 6. Cobalt-precorrin 6 + NADH + H+ <=> Cobalt-dihydro-precorrin 6 + NAD+ (R05812, EC 1.3.1.106). Catalysed by precorrin-6A/cobalt-precorrin-6A reductase: CKA34_23635.
(10) Cobalt-dihydro-precorrin 6 => Cobalt-precorrin 7. Cobalt-dihydro-precorrin 6 + S-Adenosyl-L-methionine <=> Cobalt-precorrin 7 + S-Adenosyl-L-homocysteine + CO2 (R07774, EC 2.1.1.196). Catalysed by precorrin-6B C5,15-methyltransferase / cobalt-precorrin-6B C5,C15-methyltransferase: CKA34_23640.
(11) Cobalt-precorrin 7 => Cobalt-precorrin 8. Cobalt-precorrin 7 + S-Adenosyl-L-methionine <=> Cobalt-precorrin 8 + S-Adenosyl-L-homocysteine (R07775, EC 2.1.1.289). Catalysed by precorrin-6B C5,15-methyltransferase / cobalt-precorrin-6B C5,C15-methyltransferase: CKA34_23640.
(12) Cobalt-precorrin 8 <=> Cobyrinate (R05814, EC 5.4.99.60). Catalysed by precorrin-8X/cobalt-precorrin-8 methylmutase: cobH.
(13) Cobyrinate => Cob(II)yrinate a,c diamide. Cobyrinate + 2 L-Glutamine + 2 ATP + 2 H2O <=> Cob(II)yrinate a,c diamide + 2 L-Glutamate + 2 ADP + 2 Orthophosphate (R05815, EC 6.3.5.11). Catalysed by cobyrinic acid a,c-diamide synthase: CKA34_13980.

Heme biosynthesis, plants and bacteria, glutamate => heme (module M00121, partly present)
(1) L-Glutamate => L-Glutamyl-tRNA(Glu). tRNA(Glu) + L-Glutamate + ATP <=> L-Glutamyl-tRNA(Glu) + Diphosphate + AMP (R05578, EC 6.1.1.17). Catalysed by glutamyl-tRNA synthetase: CKA34_18450.
(2) L-Glutamyl-tRNA(Glu) => (S)-4-Amino-5-oxopentanoate. Reaction R04109. No gene is listed for this step.
(3) (S)-4-Amino-5-oxopentanoate => 5-Aminolevulinate. 5-Aminolevulinate <=> (S)-4-Amino-5-oxopentanoate (R02272, EC 5.4.3.8). Catalysed by glutamate-1-semialdehyde 2,1-aminomutase: CKA34_02190.
(4) 5-Aminolevulinate => Porphobilinogen. 2 5-Aminolevulinate <=> Porphobilinogen + 2 H2O (R00036, EC 4.2.1.24). Catalysed by porphobilinogen synthase: CKA34_09550.
(5) Porphobilinogen => Hydroxymethylbilane. 4 Porphobilinogen + H2O <=> Hydroxymethylbilane + 4 Ammonia (R00084, EC 2.5.1.61). Catalysed by hydroxymethylbilane synthase: CKA34_00195.
(6) Hydroxymethylbilane => Uroporphyrinogen III. Hydroxymethylbilane <=> Uroporphyrinogen III + H2O (R03165, EC 4.2.1.75). Catalysed by uroporphyrinogen-III synthase: CKA34_00200.
(7) Uroporphyrinogen III => Coproporphyrinogen III. Uroporphyrinogen III <=> Coproporphyrinogen III + 4 CO2 (R03197, EC 4.1.1.37). Catalysed by uroporphyrinogen decarboxylase: CKA34_02850.
(8) Coproporphyrinogen III => Protoporphyrinogen IX. Coproporphyrinogen III + Oxygen <=> Protoporphyrinogen IX + 2 CO2 + 2 H2O (R03220, EC 1.3.3.3). Catalysed by coproporphyrinogen III oxidase: CKA34_15675. Alternatively: Coproporphyrinogen III + 2 S-Adenosyl-L-methionine <=> Protoporphyrinogen IX + 2 CO2 + 2 L-Methionine + 2 5'-Deoxyadenosine (R06895, EC 1.3.98.3). Catalysed by oxygen-independent coproporphyrinogen III oxidase: hemN (CKA34_27525).
(9) Protoporphyrinogen IX => Protoporphyrin. Protoporphyrinogen IX + 3 Acceptor <=> Protoporphyrin + 3 Reduced acceptor (R12605, EC 1.3.99.-). Catalysed by protoporphyrinogen IX oxidase: CKA34_02845.
(10) Protoporphyrin => Heme. Protoporphyrin + Fe2+ <=> Heme + 2 H+ (R00310, EC 4.98.1.1). Catalysed by protoporphyrin/coproporphyrin ferrochelatase: CKA34_17945.

Cobalamin biosynthesis, cobyrinate a,c-diamide => cobalamin (module M00122, partly present)
(1) Cob(II)yrinate a,c diamide => Adenosyl cobyrinate a,c diamide. 2 ATP + 2 Cob(II)yrinate a,c diamide + [Reduced NADPH---hemoprotein reductase] <=> 2 Triphosphate + 2 Adenosyl cobyrinate a,c diamide + [Oxidized NADPH---hemoprotein reductase] (R12184, EC 2.5.1.17). Catalysed by cob(I)alamin adenosyltransferase: CKA34_19230; cob(I)alamin adenosyltransferase: cobO (CKA34_14015).
(2) Adenosyl cobyrinate a,c diamide => Adenosyl cobyrinate hexaamide. Adenosyl cobyrinate a,c diamide + 4 L-Glutamine + 4 ATP + 4 H2O <=> Adenosyl cobyrinate hexaamide + 4 L-Glutamate + 4 Orthophosphate + 4 ADP (R05225, EC 6.3.5.10). Catalysed by adenosylcobyric acid synthase: CKA34_14045.
(3) Adenosyl cobyrinate hexaamide => Adenosyl cobinamide. ATP + Adenosyl cobyrinate hexaamide + (R)-1-Aminopropan-2-ol <=> ADP + Orthophosphate + Adenosyl cobinamide (R07302, EC 6.3.1.10). Catalysed by cobalamin biosynthesis protein CobC: CKA34_13975; adenosylcobinamide-phosphate synthase: CKA34_13970.
(4) Adenosyl cobinamide => Adenosyl cobinamide phosphate. Adenosyl cobinamide + ATP <=> Adenosyl cobinamide phosphate + ADP (R05221, EC 2.7.1.156). Catalysed by adenosylcobinamide kinase / adenosylcobinamide-phosphate guanylyltransferase: CKA34_14035. Alternatively: Adenosyl cobinamide + GTP <=> Adenosyl cobinamide phosphate + GDP (R06558, EC 2.7.1.156). Catalysed by adenosylcobinamide kinase / adenosylcobinamide-phosphate guanylyltransferase: CKA34_14035.
* Alternative to steps 3-4: Adenosyl cobyrinate hexaamide => Adenosyl cobinamide phosphate. Adenosyl cobyrinate hexaamide + D-1-Aminopropan-2-ol O-phosphate + ATP <=> Adenosyl cobinamide phosphate + ADP + Orthophosphate (R06529, EC 6.3.1.10). Catalysed by cobalamin biosynthesis protein CobC: CKA34_13975; adenosylcobinamide-phosphate synthase: CKA34_13970.
(5) Adenosyl cobinamide phosphate => Adenosine-GDP-cobinamide. Adenosyl cobinamide phosphate + GTP <=> Adenosine-GDP-cobinamide + Diphosphate (R05222, EC 2.7.7.62). Catalysed by adenosylcobinamide kinase / adenosylcobinamide-phosphate guanylyltransferase: CKA34_14035.
(6) New starting compound: Dimethylbenzimidazole => N1-(5-Phospho-alpha-D-ribosyl)-5,6-dimethylbenzimidazole. Nicotinate D-ribonucleotide + Dimethylbenzimidazole <=> Nicotinate + N1-(5-Phospho-alpha-D-ribosyl)-5,6-dimethylbenzimidazole + H+ (R04148, EC 2.4.2.21). Catalysed by nicotinate-nucleotide--dimethylbenzimidazole phosphoribosyltransferase: cobT (CKA34_13775).
(7) N1-(5-Phospho-alpha-D-ribosyl)-5,6-dimethylbenzimidazole => alpha-Ribazole. Reaction R04594. No gene is listed for this step.
(8) Adenosine-GDP-cobinamide + alpha-Ribazole => Cobamide coenzyme. Cobamide coenzyme + GMP <=> Adenosine-GDP-cobinamide + alpha-Ribazole (R05223, EC 2.7.8.26). Catalysed by adenosylcobinamide-GDP ribazoletransferase: CKA34_13780.

Further reactions
* Coproporphyrin III => Fe-coproporphyrin III. Fe-coproporphyrin III + 2 H+ <=> Coproporphyrin III + Fe2+ (R11329, EC 4.99.1.9). Catalysed by protoporphyrin/coproporphyrin ferrochelatase: CKA34_17945.
* Glycine => 5-Aminolevulinate. Succinyl-CoA + Glycine <=> 5-Aminolevulinate + CoA + CO2 (R00830, EC 2.3.1.37). Catalysed by 5-aminolevulinate synthase: hemA (CKA34_19485).
* Sirohydrochlorin => Siroheme. Siroheme + 2 H+ <=> Fe2+ + Sirohydrochlorin (R02864, EC 4.99.1.4). Catalysed by uroporphyrin-III C-methyltransferase / precorrin-2 dehydrogenase / sirohydrochlorin ferrochelatase: cobA.
* Cob(II)yrinate a,c diamide => Cob(I)yrinate a,c diamide. 2 Cob(II)yrinate a,c diamide + Reduced FMN <=> 2 Cob(I)yrinate a,c diamide + FMN + 2 H+ (R05218, EC 1.16.8.-). Catalysed by cob(II)yrinic acid a,c-diamide reductase: CKA34_13150.
* Cob(I)yrinate a,c diamide => Adenosyl cobyrinate a,c diamide. Cob(I)yrinate a,c diamide + ATP <=> Adenosyl cobyrinate a,c diamide + Triphosphate (R05220, EC 2.5.1.17). Catalysed by cob(I)alamin adenosyltransferase: CKA34_19230; cob(I)alamin adenosyltransferase: cobO.
* Uroporphyrinogen I => Coproporphyrinogen I. Uroporphyrinogen I <=> Coproporphyrinogen I + 4 CO2 (R04972, EC 4.1.1.37). Catalysed by uroporphyrinogen decarboxylase: CKA34_02850.
* Fe2+ => Fe3+. Oxygen + 4 Fe2+ + 4 H+ <=> 4 Fe3+ + 2 H2O (R00078, EC 1.16.3.1). Catalysed by bacterioferritin: bfr (CKA34_02645).
* Heme => Heme O. Heme + H2O + trans,trans-Farnesyl diphosphate <=> Heme O + Diphosphate (R07411, EC 2.5.1.141). Catalysed by heme o synthase: CKA34_07680.
* Heme O => Heme A. Heme O + H2O + 2 Acceptor <=> Heme A + 2 Reduced acceptor (R07412, EC 1.17.99.9). Catalysed by heme a synthase: CKA34_09745.
* Heme => Biliverdin-IX-delta + Fe2+. Heme + 3 Reduced acceptor + 3 Oxygen <=> Biliverdin-IX-delta + CO + Fe2+ + 3 Acceptor + 3 H2O (R11816, EC 1.14.99.58). Catalysed by heme oxygenase (biliverdin-IX-beta and delta-forming): CKA34_15915.
* Heme => Biliverdin-IX-beta + Fe2+. Heme + 3 Reduced acceptor + 3 Oxygen <=> Biliverdin-IX-beta + CO + Fe2+ + 3 Acceptor + 3 H2O (R11817, EC 1.14.99.58). Catalysed by heme oxygenase (biliverdin-IX-beta and delta-forming): CKA34_15915.
* Cob(I)alamin => Cobamide coenzyme. ATP + Cob(I)alamin <=> Triphosphate + Cobamide coenzyme (R01492, EC 2.5.1.17). Catalysed by cob(I)alamin adenosyltransferase: CKA34_19230; cob(I)alamin adenosyltransferase: cobO.
* Cobinamide => Adenosyl cobinamide. ATP + Cobinamide <=> Triphosphate + Adenosyl cobinamide (R07268, EC 2.5.1.17). Catalysed by cob(I)alamin adenosyltransferase: CKA34_19230; cob(I)alamin adenosyltransferase: cobO.

Modules complete in this genome
* Cobalamin biosynthesis, aerobic, uroporphyrinogen III => precorrin 2 => cobyrinate a,c-diamide (M00925)
